One subsystem of AGORA2 Staphylococcus aureus subsp aureus 21310, a genome-scale metabolic model of Staphylococcus aureus subsp aureus 21310, version 2.01: 25 reactions and 26 genes.

reaction | equation | compartment | EC | gene rule | PMID
5-deoxyadenosine nuclosidase | 5-Deoxyadenosine + H2O => 5-deoxyribose + Adenine | cytosol | - | - | -
acetylornithine transaminase | N(2)-acetyl-L-ornithine + 2-Oxoglutarate <=> 2-acetamido-5-oxopentanoate + L-glutamate | cytosol | 2.6.1.11 | 904760.3.448_7.peg | -
ornithine transacetylase | N(2)-acetyl-L-ornithine + L-glutamate <=> N-acetyl-L-glutamate(2-) + Ornithine | cytosol | 2.3.1.35 | 904760.3.663_17.peg | -
acetylglutamate kinase | N-acetyl-L-glutamate(2-) + ATP => N-acetyl-L-gamma-glutamyl phosphate(3-) + ADP | cytosol | 2.7.2.8 | 904760.3.449_19_1.peg | -
ornithine cyclodeaminase | Ornithine => Ammonium + L-proline | cytosol | 4.3.1.12 | 904760.3.1865.peg | -
L-ProlineNADP+ 5-oxidoreductase | NADP+ + L-proline <=> 1-Pyrroline-5-carboxylate + 2 H+ + NADPH | cytosol | 1.5.1.2 | SA21310_RS09290 | -
L-ProlineNAD+ 5-Oxidoreductase | NAD+ + L-proline => 1-Pyrroline-5-carboxylate + 2 H+ + NADH | cytosol | 1.5.1.2, 1.5.99.8 | SA21310_RS09290 | -
Proline Dehydrogenase | FAD + L-proline => 1-Pyrroline-5-carboxylate + FADH2 + H+ | cytosol | 1.5.-.-, 1.5.99.8 | SA21310_RS05180 | -
ornithine transaminase | 2-Oxoglutarate + Ornithine => L-Glutamate 5-semialdehyde + L-glutamate | cytosol | 2.6.1.13 | SA21310_RS06415 | -
Adenosylmethionine Decarboxylase | S-Adenosyl-L-methionine + H+ => S-Adenosylmethioninamine + CO2 | cytosol | 4.1.1.50 | - | -
allophanate hydrolase | Allophanate + H2O + 3 H+ => 2 CO2 + 2 Ammonium | cytosol | 3.5.1.54 | (SA21310_RS13925 or SA21310_RS08020) and (SA21310_RS13920 or SA21310_RS08025) | -
amidase | 4-Guanidinobutanamide + H2O => 4-Guanidinobutanoate + Ammonium | cytosol | 3.5.1.4 | SA21310_RS07645 | -
amidase | H2O + 2-Phenylacetamide => Ammonium + phenylacetate | cytosol | 3.5.1.4 | SA21310_RS07645 | -
amidase | Acetamide + H2O => Acetate + Ammonium | cytosol | 3.5.1.4 | SA21310_RS07645 | -
amidase | Acrylamide + H2O => acrylate + Ammonium | cytosol | 3.5.1.4 | SA21310_RS07645 | -
Arginine deiminase | L-arginine + H2O => L-citrulline + Ammonium | cytosol | 3.5.3.6 | SA21310_RS08885 | -
arginine decarboxylase | L-arginine + H+ => agmatinium(2+) + CO2 | cytosol | 4.1.1.19 | SA21310_RS07170 | -
agmatinase | agmatinium(2+) + H2O => Putrescine + Urea | cytosol | 3.5.3.11 | - | -
urease | H2O + 2 H+ + Urea => CO2 + 2 Ammonium | cytosol | 3.5.1.5 | (SA21310_RS17050 and SA21310_RS17045 and SA21310_RS17055) or (SA21310_RS17060 and SA21310_RS17065 and SA21310_RS17075 and SA21310_RS17070) | -
Carbamate kinase | ATP + CO2 + Ammonium <=> ADP + Carbamoyl phosphate + 2 H+ | cytosol | 2.7.2.2 | SA21310_RS04975 or SA21310_RS08870 | -
L-Erythro-4-Hydroxyglutamate:2-Oxoglutarate Aminotransferase | 2-Oxoglutarate + erythro-4-hydroxy-L-glutamate(1-) => 4-hydroxy-2-oxoglutarate(2-) + L-glutamate | cytosol | 2.6.1.1 | SA21310_RS10795 | -
methylthioadenosine nucleosidase | 5-Methylthioadenosine + H2O => 5-Methylthio-D-ribose + Adenine | cytosol | 3.2.2.16 | SA21310_RS13880 and SA21310_RS13880 | -
Nitric Oxide Synthase (Intermediate Forming) | L-arginine + H+ + NADPH + O2 => H2O + NADP+ + N-(omega)-Hydroxyarginine | cytosol | 1.14.13.39 | SA21310_RS08635 | -
N-(omega)-Hydroxyarginine,NADPH:oxygen oxidoreductase (nitric-oxide-forming) | NADPH + 2 N-(omega)-Hydroxyarginine + 2 O2 => 2 L-citrulline + 2 H2O + H+ + NADP+ + 2 Nitric oxide | cytosol | 1.14.13.165 | SA21310_RS08635 | -
Proline dehydrogenase (trans-4-Hydroxy-L-proline) | trans-4-hydroxy-L-proline + FAD <=> L-1-Pyrroline-3-hydroxy-5-carboxylate + FADH2 + H+ | cytosol | 1.5.99.8 | SA21310_RS05180 | -

Subsystem: Arginine and proline metabolism